TFA model of The Consensus Genome-Scale Metabolic Model of Yeast (SchubertP/DeleteriousGenes): Reactions with no subsystem (part 19 of 21)
Organism: Saccharomyces cerevisiae S288C
3649 reactions.

3142. log reactant concentration of M_td2coa_p (V_LC_td2coa_p)
   5.70801 ∆rG' for R_ACOAO6p → 5.70801 ∆rG' for R_ECOAH6p  (cytoplasm)

3143. log reactant concentration of M_3htdcoa_p (V_LC_3htdcoa_p)
   5.70801 ∆rG' for R_ECOAH6p → 5.70801 ∆rG' for R_HACD6p  (cytoplasm)

3144. log reactant concentration of M_3otdcoa_p (V_LC_3otdcoa_p)
   5.70801 ∆rG' for R_HACD6p → 5.70801 ∆rG' for R_ACACT6p  (cytoplasm)

3145. log reactant concentration of M_ddcacoa_p (V_LC_ddcacoa_p)
   5.70801 ∆rG' for R_ACACT6p + 5.70801 ∆rG' for R_r_2219 → 5.70801 ∆rG' for R_ACOAO5p  (cytoplasm)

3146. log reactant concentration of M_nadh_p (V_LC_nadh_p)
   5.70801 ∆rG' for R_HACD6p + 5.70801 ∆rG' for R_HMR_3076 + 5.70801 ∆rG' for R_MDHp + 5.70801 ∆rG' for R_r_2271 →  (cytoplasm)

3147. log reactant concentration of M_od2coa_p (V_LC_od2coa_p)
   5.70801 ∆rG' for R_ACOAO8p → 5.70801 ∆rG' for R_HMR_3075  (cytoplasm)

3148. log reactant concentration of M_3hodcoa_p (V_LC_3hodcoa_p)
   5.70801 ∆rG' for R_HMR_3075 → 5.70801 ∆rG' for R_HMR_3076  (cytoplasm)

3149. log reactant concentration of M_3ohodcoa_p (V_LC_3ohodcoa_p)
   5.70801 ∆rG' for R_HMR_3076 → 5.70801 ∆rG' for R_ACACT8p  (cytoplasm)

3150. log reactant concentration of M_tb2coa_p (V_LC_tb2coa_p)
   5.70801 ∆rG' for R_HMR_3102 → 5.70801 ∆rG' for R_r_2254  (cytoplasm)

3151. log reactant concentration of M_3hbcoa_p (V_LC_3hbcoa_p)
   5.70801 ∆rG' for R_r_2254 → 5.70801 ∆rG' for R_r_2271  (cytoplasm)

3152. log reactant concentration of M_aacoa_p (V_LC_aacoa_p)
   5.70801 ∆rG' for R_r_2271 → 5.70801 ∆rG' for R_ACACT1x  (cytoplasm)

3153. log reactant concentration of M_occoa_m (V_LC_occoa_m)
   5.70801 ∆rG' for R_tx_occoa_p2m → 5.70801 ∆rG' for R_r_4630  (cytoplasm)

3154. log reactant concentration of M_eth_m (V_LC_eth_m)
   5.70801 ∆rG' for R_r_4630 → 5.70801 ∆rG' for R_tx_eth_m2c  (cytoplasm)

3155. log reactant concentration of M_eth_c (V_LC_eth_c)
   5.70801 ∆rG' for R_tx_eth_m2c → 5.70801 ∆rG' for R_tx_eth_c2e  (cytoplasm)

3156. log reactant concentration of M_dccoa_p (V_LC_dccoa_p)
   5.70801 ∆rG' for R_r_0399 → 5.70801 ∆rG' for R_r_0120 + 5.70801 ∆rG' for R_r_0844 + 5.70801 ∆rG' for R_tx_dccoa_p2m  (cytoplasm)

3157. log reactant concentration of M_dca_p (V_LC_dca_p)
   5.70801 ∆rG' for R_FA100tp + 5.70801 ∆rG' for R_r_0844 → 5.70801 ∆rG' for R_r_0399  (cytoplasm)

3158. log reactant concentration of M_stcoa_p (V_LC_stcoa_p)
   5.70801 ∆rG' for R_STCOATxc + 5.70801 ∆rG' for R_r_2207 → 5.70801 ∆rG' for R_ACOAO8p + 5.70801 ∆rG' for R_PTE8x  (cytoplasm)

3159. log reactant concentration of M_ocdca_p (V_LC_ocdca_p)
   5.70801 ∆rG' for R_PTE8x + 5.70801 ∆rG' for R_tx_ocdca_c2p → 5.70801 ∆rG' for R_r_2207  (cytoplasm)

3160. log reactant concentration of M_ocdce9coa_p (V_LC_ocdce9coa_p)
   5.70801 ∆rG' for R_r_2208 + 5.70801 ∆rG' for R_r_2224 → 5.70801 ∆rG' for R_r_2235  (cytoplasm)

3161. log reactant concentration of M_ocdcea_p (V_LC_ocdcea_p)
   5.70801 ∆rG' for R_r_2235 + 5.70801 ∆rG' for R_tx_ocdcea_c2p → 5.70801 ∆rG' for R_r_2208  (cytoplasm)

3162. log reactant concentration of M_ppcoa_p (V_LC_ppcoa_p)
   5.70801 ∆rG' for R_r_4679 → 5.70801 ∆rG' for R_tx_ppcoa_p2m  (cytoplasm)

3163. log reactant concentration of M_ppcoa_m (V_LC_ppcoa_m)
   5.70801 ∆rG' for R_PPCOAtm + 5.70801 ∆rG' for R_tx_ppcoa_p2m → 5.70801 ∆rG' for R_MCITSm  (cytoplasm)

3164. log reactant concentration of M_2mcit_m (V_LC_2mcit_m)
   5.70801 ∆rG' for R_MCITSm → 5.70801 ∆rG' for R_ACONT3m  (cytoplasm)

3165. log reactant concentration of M_micit_m (V_LC_micit_m)
   5.70801 ∆rG' for R_ACONT3m → 5.70801 ∆rG' for R_MCITL2m  (cytoplasm)

3166. log reactant concentration of M_pyr_m (V_LC_pyr_m)
   5.70801 ∆rG' for R_ALATA_Lm + 5.70801 ∆rG' for R_MCITL2m + 5.70801 ∆rG' for R_ME1m + 5.70801 ∆rG' for R_ME2m + 5.70801 ∆rG' for R_PYRt2m → 5.70801 ∆rG' for R_D_LACt2m + 5.70801 ∆rG' for R_r_4755  (cytoplasm)

3167. log reactant concentration of M_lac__D_m (V_LC_lac__D_m)
   5.70801 ∆rG' for R_D_LACt2m + 5.70801 ∆rG' for R_D_LACtm + 5.70801 ∆rG' for R_GLYOXm + 5.70801 ∆rG' for R_r_4755 →  (cytoplasm)

3168. log reactant concentration of M_pmtcoa_erm (V_LC_pmtcoa_erm)
   5.70801 ∆rG' for R_r_2176 + 5.70801 ∆rG' for R_r_2196 + 5.70801 ∆rG' for R_tx_pmtcoa_c2erm → 5.70801 ∆rG' for R_r_2156  (cytoplasm)

3169. log reactant concentration of M_co2_erm (V_LC_co2_erm)
   5.70801 ∆rG' for R_r_2154 + 5.70801 ∆rG' for R_r_2155 + 5.70801 ∆rG' for R_r_2156 + 5.70801 ∆rG' for R_tx_co2_c2erm →  (cytoplasm)

3170. log reactant concentration of M_coa_erm (V_LC_coa_erm)
   5.70801 ∆rG' for R_r_2154 + 5.70801 ∆rG' for R_r_2155 + 5.70801 ∆rG' for R_r_2156 + 5.70801 ∆rG' for R_tx_coa_c2erm → 5.70801 ∆rG' for R_r_2196 + 5.70801 ∆rG' for R_r_2198 + 5.70801 ∆rG' for R_r_2199 + 5.70801 ∆rG' for R_r_2214  (cytoplasm)

3171. log reactant concentration of M_amp_erm (V_LC_amp_erm)
   5.70801 ∆rG' for R_r_2196 + 5.70801 ∆rG' for R_r_2198 + 5.70801 ∆rG' for R_r_2199 + 5.70801 ∆rG' for R_r_2214 + 5.70801 ∆rG' for R_tx_amp_c2erm →  (cytoplasm)

3172. log reactant concentration of M_stcoa_erm (V_LC_stcoa_erm)
   5.70801 ∆rG' for R_r_2177 + 5.70801 ∆rG' for R_r_2198 + 5.70801 ∆rG' for R_tx_stcoa_c2erm → 5.70801 ∆rG' for R_r_2183  (cytoplasm)

3173. log reactant concentration of M_nad_erm (V_LC_nad_erm)
   5.70801 ∆rG' for R_r_2183 + 5.70801 ∆rG' for R_tx_nad_c2erm →  (cytoplasm)

3174. log reactant concentration of M_ocdce9coa_erm (V_LC_ocdce9coa_erm)
   5.70801 ∆rG' for R_r_2183 + 5.70801 ∆rG' for R_r_2199 + 5.70801 ∆rG' for R_tx_ocdce9coa_c2erm →  (cytoplasm)

3175. log reactant concentration of M_ttccoa_erm (V_LC_ttccoa_erm)
   5.70801 ∆rG' for R_r_2214 + 5.70801 ∆rG' for R_tx_ttccoa_c2erm →  (cytoplasm)

3176. log reactant concentration of M_3ohodcoa_erm (V_LC_3ohodcoa_erm)
   5.70801 ∆rG' for R_r_2156 → 5.70801 ∆rG' for R_r_2163  (cytoplasm)

3177. log reactant concentration of M_nadp_erm (V_LC_nadp_erm)
   5.70801 ∆rG' for R_r_2161 + 5.70801 ∆rG' for R_r_2163 + 5.70801 ∆rG' for R_r_2175 + 5.70801 ∆rG' for R_r_2176 + 5.70801 ∆rG' for R_r_2177 + 5.70801 ∆rG' for R_r_2181 + 5.70801 ∆rG' for R_tx_nadp_c2erm →  (cytoplasm)

3178. log reactant concentration of M_3hodcoa_erm (V_LC_3hodcoa_erm)
   5.70801 ∆rG' for R_r_2163 → 5.70801 ∆rG' for R_r_2170  (cytoplasm)

3179. log reactant concentration of M_od2coa_erm (V_LC_od2coa_erm)
   5.70801 ∆rG' for R_r_2170 → 5.70801 ∆rG' for R_r_2177  (cytoplasm)

3180. log reactant concentration of M_pmtcoa_lp (V_LC_pmtcoa_lp)
   5.70801 ∆rG' for R_r_2202 + 5.70801 ∆rG' for R_tx_pmtcoa_c2lp →  (cytoplasm)

3181. log reactant concentration of M_stcoa_c (V_LC_stcoa_c)
   5.70801 ∆rG' for R_r_2141 → 5.70801 ∆rG' for R_STCOATxc + 5.70801 ∆rG' for R_tx_stcoa_c2erm + 5.70801 ∆rG' for R_tx_stcoa_c2lp  (cytoplasm)

3182. log reactant concentration of M_stcoa_lp (V_LC_stcoa_lp)
   5.70801 ∆rG' for R_r_2204 + 5.70801 ∆rG' for R_tx_stcoa_c2lp →  (cytoplasm)

3183. log reactant concentration of M_malcoa_erm (V_LC_malcoa_erm)
   5.70801 ∆rG' for R_tx_malcoa_c2erm → 5.70801 ∆rG' for R_r_2154 + 5.70801 ∆rG' for R_r_2155 + 5.70801 ∆rG' for R_r_2156  (cytoplasm)

3184. log reactant concentration of M_3otdcoa_erm (V_LC_3otdcoa_erm)
   5.70801 ∆rG' for R_r_2154 → 5.70801 ∆rG' for R_r_2161  (cytoplasm)

3185. log reactant concentration of M_3htdcoa_erm (V_LC_3htdcoa_erm)
   5.70801 ∆rG' for R_r_2161 → 5.70801 ∆rG' for R_r_2168  (cytoplasm)

3186. log reactant concentration of M_td2coa_erm (V_LC_td2coa_erm)
   5.70801 ∆rG' for R_r_2168 → 5.70801 ∆rG' for R_r_2175  (cytoplasm)

3187. log reactant concentration of M_tdcoa_erm (V_LC_tdcoa_erm)
   5.70801 ∆rG' for R_r_2175 + 5.70801 ∆rG' for R_tx_tdcoa_c2erm → 5.70801 ∆rG' for R_r_2155  (cytoplasm)

3188. log reactant concentration of M_accoa_n (V_LC_accoa_n)
   5.70801 ∆rG' for R_ACCOAtn + 5.70801 ∆rG' for R_r_0114 → 5.70801 ∆rG' for R_r_0543  (cytoplasm)

3189. log reactant concentration of M_coa_n (V_LC_coa_n)
   5.70801 ∆rG' for R_COAtn + 5.70801 ∆rG' for R_r_0543 → 5.70801 ∆rG' for R_r_0114  (cytoplasm)

3190. log reactant concentration of M_amp_n (V_LC_amp_n)
   5.70801 ∆rG' for R_r_0114 + 5.70801 ∆rG' for R_r_0769 → 5.70801 ∆rG' for R_AMPtn  (cytoplasm)

3191. log reactant concentration of M_ppi_n (V_LC_ppi_n)
   5.70801 ∆rG' for R_NMNATn + 5.70801 ∆rG' for R_r_0114 + 5.70801 ∆rG' for R_r_0769 →  (cytoplasm)

3192. log reactant concentration of M_N1sprm_c (V_LC_N1sprm_c)
   5.70801 ∆rG' for R_DIAT → 5.70801 ∆rG' for R_POLYAO2  (cytoplasm)

3193. log reactant concentration of M_h2o2_c (V_LC_h2o2_c)
   5.70801 ∆rG' for R_AACTOOR + 5.70801 ∆rG' for R_PDX5POi + 5.70801 ∆rG' for R_POLYAO + 5.70801 ∆rG' for R_POLYAO2 + 5.70801 ∆rG' for R_POLYAO3 + 5.70801 ∆rG' for R_PYAM5PO + 5.70801 ∆rG' for R_PYDXNO + 11.416 ∆rG' for R_PYDXO + 5.70801 ∆rG' for R_SPODM + 5.70801 ∆rG' for R_r_0319 → 11.416 ∆rG' for R_CAT + 5.70801 ∆rG' for R_GTHPi + 5.70801 ∆rG' for R_H2O2tn  (cytoplasm)

3194. log reactant concentration of M_o2_c (V_LC_o2_c)
   5.70801 ∆rG' for R_CAT + 5.70801 ∆rG' for R_SPODM → 5.70801 ∆rG' for R_34HPPOR + 2.854 ∆rG' for R_3OPHB5Hm + 5.70801 ∆rG' for R_AACTOOR + 5.70801 ∆rG' for R_CHLSTI + 5.70801 ∆rG' for R_HGNTOR + 5.70801 ∆rG' for R_KYN3OX + 17.124 ∆rG' for R_LNS14DM + 5.70801 ∆rG' for R_O2ter + 5.70801 ∆rG' for R_O2tm + 5.70801 ∆rG' for R_O2tp + 5.70801 ∆rG' for R_PDX5POi + 5.70801 ∆rG' for R_POLYAO + 5.70801 ∆rG' for R_POLYAO2 + 5.70801 ∆rG' for R_POLYAO3 + 5.70801 ∆rG' for R_PYAM5PO + 5.70801 ∆rG' for R_PYDXNO + 2.854 ∆rG' for R_PYDXO + 5.70801 ∆rG' for R_TRPO2 + 5.70801 ∆rG' for R_r_0319 + 5.70801 ∆rG' for R_tx_o2_c2erm  (cytoplasm)

3195. log reactant concentration of M_3dh5hpb_c (V_LC_3dh5hpb_c)
   5.70801 ∆rG' for R_3OPHB5Hm → 5.70801 ∆rG' for R_3DH5HPBtm  (cytoplasm)

3196. log reactant concentration of M_3dh5hpb_m (V_LC_3dh5hpb_m)
   5.70801 ∆rG' for R_3DH5HPBtm → 5.70801 ∆rG' for R_3DH5HPBMTm  (cytoplasm)

3197. log reactant concentration of M_3hph5mb_m (V_LC_3hph5mb_m)
   5.70801 ∆rG' for R_3DH5HPBMTm → 5.70801 ∆rG' for R_r_0044  (cytoplasm)

3198. log reactant concentration of M_2hp6mp_m (V_LC_2hp6mp_m)
   5.70801 ∆rG' for R_r_0044 → 5.70801 ∆rG' for R_2HP6MPMOm  (cytoplasm)

3199. log reactant concentration of M_ahcys_m (V_LC_ahcys_m)
   5.70801 ∆rG' for R_3DH5HPBMTm + 5.70801 ∆rG' for R_AHCYStm →  (cytoplasm)

3200. log reactant concentration of M_ahcys_c (V_LC_ahcys_c)
   5.70801 ∆rG' for R_CHLSTI + 5.70801 ∆rG' for R_HCYSMT + 5.70801 ∆rG' for R_NNMT + 5.70801 ∆rG' for R_SAM24MT + 5.70801 ∆rG' for R_r_4312 → 5.70801 ∆rG' for R_AHCYStm + 5.70801 ∆rG' for R_AHCi + 5.70801 ∆rG' for R_tx_ahcys_c2erm  (cytoplasm)

3201. log reactant concentration of M_adn_c (V_LC_adn_c)
   5.70801 ∆rG' for R_3NUCLE1 + 5.70801 ∆rG' for R_ADNt2 + 5.70801 ∆rG' for R_AHCi + 5.70801 ∆rG' for R_NTD7 + 5.70801 ∆rG' for R_r_4495 → 5.70801 ∆rG' for R_ADA + 5.70801 ∆rG' for R_ADNK1  (cytoplasm)

3202. log reactant concentration of M_ins_c (V_LC_ins_c)
   5.70801 ∆rG' for R_ADA + 5.70801 ∆rG' for R_INSt + 5.70801 ∆rG' for R_NTD11 → 5.70801 ∆rG' for R_INSK  (cytoplasm)

3203. log reactant concentration of M_imp_c (V_LC_imp_c)
   5.70801 ∆rG' for R_AMPDA + 5.70801 ∆rG' for R_HXPRT + 5.70801 ∆rG' for R_IDPA + 5.70801 ∆rG' for R_INSK + 5.70801 ∆rG' for R_PDE3 → 5.70801 ∆rG' for R_ADSS + 5.70801 ∆rG' for R_IMPD + 5.70801 ∆rG' for R_NTD11  (cytoplasm)

3204. log reactant concentration of M_xmp_c (V_LC_xmp_c)
   5.70801 ∆rG' for R_IMPD → 5.70801 ∆rG' for R_GMPS2 + 5.70801 ∆rG' for R_NTD10  (cytoplasm)

3205. log reactant concentration of M_xtsn_c (V_LC_xtsn_c)
   5.70801 ∆rG' for R_NTD10 + 5.70801 ∆rG' for R_XTSNtr →  (cytoplasm)

3206. log reactant concentration of M_hcys__L_c (V_LC_hcys__L_c)
   5.70801 ∆rG' for R_AHCi + 5.70801 ∆rG' for R_AHSERL2 + 5.70801 ∆rG' for R_CYSTL + 5.70801 ∆rG' for R_SHSL2 → 5.70801 ∆rG' for R_CYSTS + 5.70801 ∆rG' for R_HCYSMT + 5.70801 ∆rG' for R_METS + 5.70801 ∆rG' for R_MHPGLUT  (cytoplasm)

3207. log reactant concentration of M_cyst__L_c (V_LC_cyst__L_c)
   5.70801 ∆rG' for R_CYSTS + 5.70801 ∆rG' for R_METB1 + 5.70801 ∆rG' for R_SHSL1 → 5.70801 ∆rG' for R_CYSTGL + 5.70801 ∆rG' for R_CYSTL  (cytoplasm)

3208. log reactant concentration of M_2obut_c (V_LC_2obut_c)
   5.70801 ∆rG' for R_CYSTGL + 5.70801 ∆rG' for R_SHSL4r + 5.70801 ∆rG' for R_THRD_L → 5.70801 ∆rG' for R_2OBUTtm + 5.70801 ∆rG' for R_r_4651  (cytoplasm)

3209. log reactant concentration of M_2obut_m (V_LC_2obut_m)
   5.70801 ∆rG' for R_2OBUTtm + 5.70801 ∆rG' for R_THRD_Lm →  (cytoplasm)

3210. log reactant concentration of M_ppal_c (V_LC_ppal_c)
   5.70801 ∆rG' for R_r_4651 → 5.70801 ∆rG' for R_r_4652 + 5.70801 ∆rG' for R_r_4654 + 5.70801 ∆rG' for R_r_4678 + 5.70801 ∆rG' for R_tx_ppal_c2e  (cytoplasm)

3211. log reactant concentration of M_ppoh_c (V_LC_ppoh_c)
   5.70801 ∆rG' for R_r_4652 + 5.70801 ∆rG' for R_r_4654 + 5.70801 ∆rG' for R_tx_ppoh_m2c → 5.70801 ∆rG' for R_tx_ppoh_c2e  (cytoplasm)

3212. log reactant concentration of M_s_4250_c (V_LC_s_4250_c)
   5.70801 ∆rG' for R_r_4678 + 5.70801 ∆rG' for R_tx_s_4250_p2c →  (cytoplasm)

3213. log reactant concentration of M_cys__L_c (V_LC_cys__L_c)
   5.70801 ∆rG' for R_CYSS + 5.70801 ∆rG' for R_CYSTGL + 5.70801 ∆rG' for R_CYSt2r → 5.70801 ∆rG' for R_METB1 + 5.70801 ∆rG' for R_SHSL1  (cytoplasm)

3214. log reactant concentration of M_ac_c (V_LC_ac_c)
   5.70801 ∆rG' for R_ACHLE2 + 5.70801 ∆rG' for R_AHSERL + 5.70801 ∆rG' for R_AHSERL2 + 5.70801 ∆rG' for R_ALDD2x + 5.70801 ∆rG' for R_ALDD2y + 5.70801 ∆rG' for R_CYSS + 5.70801 ∆rG' for R_METB1 + 5.70801 ∆rG' for R_r_0369 → 5.70801 ∆rG' for R_ACS + 5.70801 ∆rG' for R_ACtr + 5.70801 ∆rG' for R_r_4569 + 5.70801 ∆rG' for R_r_4717 + 5.70801 ∆rG' for R_tx_ac_c2er + 5.70801 ∆rG' for R_tx_ac_c2n  (cytoplasm)

3215. log reactant concentration of M_s_4288_c (V_LC_s_4288_c)
   5.70801 ∆rG' for R_r_4717 → 5.70801 ∆rG' for R_tx_s_4288_c2e  (cytoplasm)

3216. log reactant concentration of M_ac_n (V_LC_ac_n)
   5.70801 ∆rG' for R_tx_ac_c2n → 5.70801 ∆rG' for R_r_0114  (cytoplasm)

3217. log reactant concentration of M_met__L_c (V_LC_met__L_c)
   5.70801 ∆rG' for R_AHSERL + 5.70801 ∆rG' for R_HCYSMT + 5.70801 ∆rG' for R_METS + 5.70801 ∆rG' for R_METt2r + 5.70801 ∆rG' for R_METtm + 5.70801 ∆rG' for R_MHPGLUT + 5.70801 ∆rG' for R_r_0026 → 5.70801 ∆rG' for R_METAT + 5.70801 ∆rG' for R_tx_met__L_c2v  (cytoplasm)

3218. log reactant concentration of M_amet_c (V_LC_amet_c)
   5.70801 ∆rG' for R_AMETt2 + 5.70801 ∆rG' for R_METAT → 5.70801 ∆rG' for R_ADMDC + 5.70801 ∆rG' for R_AMAOTr + 5.70801 ∆rG' for R_AMETtm + 5.70801 ∆rG' for R_AMETtn + 5.70801 ∆rG' for R_CHLSTI + 5.70801 ∆rG' for R_HCYSMT + 5.70801 ∆rG' for R_NNMT + 5.70801 ∆rG' for R_SAM24MT + 5.70801 ∆rG' for R_r_4312 + 5.70801 ∆rG' for R_tx_amet_c2erm  (cytoplasm)

3219. log reactant concentration of M_dann_c (V_LC_dann_c)
   5.70801 ∆rG' for R_AMAOTr + 5.70801 ∆rG' for R_tx_dann_e2c → 5.70801 ∆rG' for R_DBTS  (cytoplasm)

3220. log reactant concentration of M_amet_m (V_LC_amet_m)
   5.70801 ∆rG' for R_AMETtm → 5.70801 ∆rG' for R_3DH5HPBMTm  (cytoplasm)

3221. log reactant concentration of M_ergtetrol_c (V_LC_ergtetrol_c)
   5.70801 ∆rG' for R_CHLSTI + 5.70801 ∆rG' for R_tx_ergtetrol_e2c → 5.70801 ∆rG' for R_ERGTETROLter  (cytoplasm)

3222. log reactant concentration of M_ergtetrol_er (V_LC_ergtetrol_er)
   5.70801 ∆rG' for R_ERGTETROLter → 5.70801 ∆rG' for R_C24STRer  (cytoplasm)

3223. log reactant concentration of M_ergst_er (V_LC_ergst_er)
   5.70801 ∆rG' for R_C24STRer → 5.70801 ∆rG' for R_ERGSTter + 5.70801 ∆rG' for R_tx_ergst_er2erm  (cytoplasm)

3224. log reactant concentration of M_ergst_c (V_LC_ergst_c)
   5.70801 ∆rG' for R_ERGSTt + 5.70801 ∆rG' for R_ERGSTter + 5.70801 ∆rG' for R_tx_ergst_ce2c → 5.70801 ∆rG' for R_ERGSTGLCT + 5.70801 ∆rG' for R_tx_ergst_c2erm + 5.70801 ∆rG' for R_tx_ergst_c2lp  (cytoplasm)

3225. log reactant concentration of M_udp_c (V_LC_udp_c)
   5.70801 ∆rG' for R_ERGSTGLCT + 5.70801 ∆rG' for R_MEVK4 + 5.70801 ∆rG' for R_NTP7 + 5.70801 ∆rG' for R_TRE6PS + 5.70801 ∆rG' for R_UMPK → 5.70801 ∆rG' for R_NDP7 + 5.70801 ∆rG' for R_NDPK2 + 5.70801 ∆rG' for R_UDPtg + 5.70801 ∆rG' for R_UDPtn + 5.70801 ∆rG' for R_UDPter  (cytoplasm)

3226. log reactant concentration of M_utp_c (V_LC_utp_c)
   5.70801 ∆rG' for R_NDPK2 → 5.70801 ∆rG' for R_CTPS1 + 5.70801 ∆rG' for R_CTPS2 + 5.70801 ∆rG' for R_GALT + 5.70801 ∆rG' for R_GALUi + 5.70801 ∆rG' for R_MEVK4 + 5.70801 ∆rG' for R_NTP7 + 5.70801 ∆rG' for R_UTPtm + 5.70801 ∆rG' for R_r_1275  (cytoplasm)

3227. log reactant concentration of M_udpgal_c (V_LC_udpgal_c)
   5.70801 ∆rG' for R_GALT + 5.70801 ∆rG' for R_UDPG4E + 5.70801 ∆rG' for R_UGLT → 5.70801 ∆rG' for R_UDPGALt2g  (cytoplasm)

3228. log reactant concentration of M_udpg_c (V_LC_udpg_c)
   5.70801 ∆rG' for R_GALUi → 5.70801 ∆rG' for R_ERGSTGLCT + 5.70801 ∆rG' for R_TRE6PS + 5.70801 ∆rG' for R_UDPG4E + 5.70801 ∆rG' for R_UGLT + 5.70801 ∆rG' for R_tx_udpg_c2er  (cytoplasm)

3229. log reactant concentration of M_tre6p_c (V_LC_tre6p_c)
   5.70801 ∆rG' for R_TRE6PS → 5.70801 ∆rG' for R_TRE6PP  (cytoplasm)

3230. log reactant concentration of M_tre_c (V_LC_tre_c)
   5.70801 ∆rG' for R_TRE6PP → 5.70801 ∆rG' for R_TREH + 5.70801 ∆rG' for R_TREt2 + 5.70801 ∆rG' for R_tx_tre_c2v  (cytoplasm)

3231. log reactant concentration of M_glc__D_c (V_LC_glc__D_c)
   5.70801 ∆rG' for R_GLCt1 + 11.416 ∆rG' for R_MALT + 5.70801 ∆rG' for R_SUCR + 11.416 ∆rG' for R_TREH + 5.70801 ∆rG' for R_r_4318 + 5.70801 ∆rG' for R_r_4378 + 5.70801 ∆rG' for R_GLCter → 5.70801 ∆rG' for R_GLCtv + 5.70801 ∆rG' for R_HEX1  (cytoplasm)

3232. log reactant concentration of M_glc__D_v (V_LC_glc__D_v)
   5.70801 ∆rG' for R_GLCtv + 11.416 ∆rG' for R_TREHv →  (cytoplasm)

3233. log reactant concentration of M_g6p_c (V_LC_g6p_c)
   5.70801 ∆rG' for R_HEX1 + 5.70801 ∆rG' for R_tx_g6p_e2c → 5.70801 ∆rG' for R_MI1PS + 5.70801 ∆rG' for R_PGI + 5.70801 ∆rG' for R_PGMT + 5.70801 ∆rG' for R_TRE6PS  (cytoplasm)

3234. log reactant concentration of M_mi1p__D_c (V_LC_mi1p__D_c)
   5.70801 ∆rG' for R_MI1PS + 5.70801 ∆rG' for R_tx_mi1p__D_er2c → 5.70801 ∆rG' for R_MI1PP  (cytoplasm)

3235. log reactant concentration of M_inost_c (V_LC_inost_c)
   5.70801 ∆rG' for R_INSTt2 + 5.70801 ∆rG' for R_MI1PP → 5.70801 ∆rG' for R_tx_inost_c2erm  (cytoplasm)

3236. log reactant concentration of M_f6p_c (V_LC_f6p_c)
   5.70801 ∆rG' for R_FBP + 5.70801 ∆rG' for R_FBP26 + 5.70801 ∆rG' for R_HEX7 + 5.70801 ∆rG' for R_MAN6PI + 5.70801 ∆rG' for R_PGI + 5.70801 ∆rG' for R_TALA + 5.70801 ∆rG' for R_TKT2 → 5.70801 ∆rG' for R_PFK + 5.70801 ∆rG' for R_PFK26  (cytoplasm)

3237. log reactant concentration of M_fdp_c (V_LC_fdp_c)
   5.70801 ∆rG' for R_FRUK + 5.70801 ∆rG' for R_PFK → 5.70801 ∆rG' for R_FBA + 5.70801 ∆rG' for R_FBP  (cytoplasm)

3238. log reactant concentration of M_f26bp_c (V_LC_f26bp_c)
   5.70801 ∆rG' for R_PFK26 + 5.70801 ∆rG' for R_PFK26_1 → 5.70801 ∆rG' for R_FBP26  (cytoplasm)

3239. log reactant concentration of M_g1p_c (V_LC_g1p_c)
   5.70801 ∆rG' for R_PGMT + 5.70801 ∆rG' for R_UGLT + 5.70801 ∆rG' for R_tx_g1p_e2c → 5.70801 ∆rG' for R_GALUi  (cytoplasm)

3240. log reactant concentration of M_tre_v (V_LC_tre_v)
   5.70801 ∆rG' for R_tx_tre_c2v → 5.70801 ∆rG' for R_TREHv  (cytoplasm)

3241. log reactant concentration of M_5pmev_c (V_LC_5pmev_c)
   5.70801 ∆rG' for R_MEVK1 + 5.70801 ∆rG' for R_MEVK2 + 5.70801 ∆rG' for R_MEVK3 + 5.70801 ∆rG' for R_MEVK4 → 5.70801 ∆rG' for R_PMEVK  (cytoplasm)

3242. log reactant concentration of M_5dpmev_c (V_LC_5dpmev_c)
   5.70801 ∆rG' for R_PMEVK → 5.70801 ∆rG' for R_DPMVD  (cytoplasm)

3243. log reactant concentration of M_ipdp_c (V_LC_ipdp_c)
   5.70801 ∆rG' for R_DPMVD → 5.70801 ∆rG' for R_FRTT + 5.70801 ∆rG' for R_GRTT + 5.70801 ∆rG' for R_IPDPtm + 5.70801 ∆rG' for R_IPDPtlp  (cytoplasm)

3244. log reactant concentration of M_frdp_c (V_LC_frdp_c)
   5.70801 ∆rG' for R_GRTT → 5.70801 ∆rG' for R_FRDPtm + 5.70801 ∆rG' for R_FRTT + 11.416 ∆rG' for R_SQLS + 5.70801 ∆rG' for R_r_4768 + 5.70801 ∆rG' for R_tx_frdp_c2lp  (cytoplasm)

3245. log reactant concentration of M_sql_c (V_LC_sql_c)
   5.70801 ∆rG' for R_SQLS → 5.70801 ∆rG' for R_SQLter  (cytoplasm)

3246. log reactant concentration of M_sql_er (V_LC_sql_er)
   5.70801 ∆rG' for R_SQLter → 5.70801 ∆rG' for R_SQLEr + 5.70801 ∆rG' for R_SQLErx  (cytoplasm)

3247. log reactant concentration of M_nadp_er (V_LC_nadp_er)
   5.70801 ∆rG' for R_C24STRer + 5.70801 ∆rG' for R_NADPtru + 5.70801 ∆rG' for R_SQLEr + 5.70801 ∆rG' for R_r_0922 →  (cytoplasm)

3248. log reactant concentration of M_Ssq23epx_er (V_LC_Ssq23epx_er)
   5.70801 ∆rG' for R_SQLEr + 5.70801 ∆rG' for R_SQLErx → 5.70801 ∆rG' for R_SQ23EPXter  (cytoplasm)

3249. log reactant concentration of M_Ssq23epx_c (V_LC_Ssq23epx_c)
   5.70801 ∆rG' for R_SQ23EPXter → 5.70801 ∆rG' for R_LNSTLS  (cytoplasm)

3250. log reactant concentration of M_lanost_c (V_LC_lanost_c)
   5.70801 ∆rG' for R_LANOSTt + 5.70801 ∆rG' for R_LNSTLS → 5.70801 ∆rG' for R_LNS14DM + 5.70801 ∆rG' for R_tx_lanost_c2erm  (cytoplasm)

3251. log reactant concentration of M_44mctr_c (V_LC_44mctr_c)
   5.70801 ∆rG' for R_LNS14DM → 5.70801 ∆rG' for R_C14STR  (cytoplasm)

3252. log reactant concentration of M_44mzym_c (V_LC_44mzym_c)
   5.70801 ∆rG' for R_C14STR + 5.70801 ∆rG' for R_tx_44mzym_e2c →  (cytoplasm)

3253. log reactant concentration of M_for_c (V_LC_for_c)
   5.70801 ∆rG' for R_FKYNH + 5.70801 ∆rG' for R_FORt + 5.70801 ∆rG' for R_FORtm + 5.70801 ∆rG' for R_GTPCI + 5.70801 ∆rG' for R_LNS14DM + 5.70801 ∆rG' for R_SFGTHi → 5.70801 ∆rG' for R_FDH + 5.70801 ∆rG' for R_FTHFLi  (cytoplasm)

3254. log reactant concentration of M_10fthf_c (V_LC_10fthf_c)
   5.70801 ∆rG' for R_FTHFI + 5.70801 ∆rG' for R_FTHFLi →  (cytoplasm)

3255. log reactant concentration of M_lanost_erm (V_LC_lanost_erm)
   5.70801 ∆rG' for R_tx_lanost_c2erm → 5.70801 ∆rG' for R_tx_lanost_erm2lp  (cytoplasm)

3256. log reactant concentration of M_frdp_lp (V_LC_frdp_lp)
   5.70801 ∆rG' for R_tx_frdp_c2lp → 5.70801 ∆rG' for R_r_0281  (cytoplasm)

3257. log reactant concentration of M_ipdp_lp (V_LC_ipdp_lp)
   5.70801 ∆rG' for R_IPDPtlp → 5.70801 ∆rG' for R_r_0281  (cytoplasm)

3258. log reactant concentration of M_utp_m (V_LC_utp_m)
   5.70801 ∆rG' for R_UTPtm + 5.70801 ∆rG' for R_r_1275 →  (cytoplasm)

3259. log reactant concentration of M_fmn_c (V_LC_fmn_c)
   5.70801 ∆rG' for R_RBFK + 5.70801 ∆rG' for R_r_1000 + 5.70801 ∆rG' for R_r_1275 → 5.70801 ∆rG' for R_ACP1_FMN + 5.70801 ∆rG' for R_FMNAT + 5.70801 ∆rG' for R_FMNRx + 5.70801 ∆rG' for R_FMNRx2  (cytoplasm)

3260. log reactant concentration of M_ribflv_c (V_LC_ribflv_c)
   5.70801 ∆rG' for R_ACP1_FMN + 5.70801 ∆rG' for R_r1106 → 5.70801 ∆rG' for R_RBFK + 5.70801 ∆rG' for R_RIBFLVtm  (cytoplasm)

3261. log reactant concentration of M_ribflv_m (V_LC_ribflv_m)
   5.70801 ∆rG' for R_RIBFLVtm → 5.70801 ∆rG' for R_RBFKm  (cytoplasm)

3262. log reactant concentration of M_fmn_m (V_LC_fmn_m)
   5.70801 ∆rG' for R_RBFKm → 5.70801 ∆rG' for R_FMNATm + 5.70801 ∆rG' for R_r_1275  (cytoplasm)

3263. log reactant concentration of M_fmnh2_c (V_LC_fmnh2_c)
   5.70801 ∆rG' for R_FMNRx + 5.70801 ∆rG' for R_FMNRx2 → 5.70801 ∆rG' for R_r_1000  (cytoplasm)

3264. log reactant concentration of M_udp_g (V_LC_udp_g)
   5.70801 ∆rG' for R_UDPtg → 5.70801 ∆rG' for R_NDP7g  (cytoplasm)

3265. log reactant concentration of M_pi_g (V_LC_pi_g)
   5.70801 ∆rG' for R_NDP3g + 5.70801 ∆rG' for R_NDP7g + 5.70801 ∆rG' for R_PItg →  (cytoplasm)

3266. log reactant concentration of M_ump_g (V_LC_ump_g)
   5.70801 ∆rG' for R_NDP7g + 5.70801 ∆rG' for R_tx_ump_c2g →  (cytoplasm)

3267. log reactant concentration of M_udp_n (V_LC_udp_n)
   5.70801 ∆rG' for R_UDPtn + 5.70801 ∆rG' for R_UMPKn →  (cytoplasm)

3268. log reactant concentration of M_ergst_erm (V_LC_ergst_erm)
   5.70801 ∆rG' for R_tx_ergst_c2erm + 5.70801 ∆rG' for R_tx_ergst_er2erm →  (cytoplasm)

3269. log reactant concentration of M_fecost_c (V_LC_fecost_c)
   5.70801 ∆rG' for R_FECOSTt + 5.70801 ∆rG' for R_SAM24MT + 5.70801 ∆rG' for R_tx_fecost_ce2c → 5.70801 ∆rG' for R_C8STI + 5.70801 ∆rG' for R_tx_fecost_c2erm  (cytoplasm)

3270. log reactant concentration of M_epist_c (V_LC_epist_c)
   5.70801 ∆rG' for R_C8STI + 5.70801 ∆rG' for R_EPISTt → 5.70801 ∆rG' for R_tx_epist_c2erm  (cytoplasm)

3271. log reactant concentration of M_epist_erm (V_LC_epist_erm)
   5.70801 ∆rG' for R_tx_epist_c2erm → 5.70801 ∆rG' for R_tx_epist_erm2lp  (cytoplasm)

3272. log reactant concentration of M_fecost_erm (V_LC_fecost_erm)
   5.70801 ∆rG' for R_tx_fecost_c2erm → 5.70801 ∆rG' for R_tx_fecost_erm2lp  (cytoplasm)

3273. log reactant concentration of M_thf_c (V_LC_thf_c)
   5.70801 ∆rG' for R_DHFR + 5.70801 ∆rG' for R_METS → 5.70801 ∆rG' for R_FTHFLi  (cytoplasm)

3274. log reactant concentration of M_hLkynr_c (V_LC_hLkynr_c)
   5.70801 ∆rG' for R_KYN3OX → 5.70801 ∆rG' for R_HKYNH + 5.70801 ∆rG' for R_r_4761  (cytoplasm)

3275. log reactant concentration of M_ala__L_c (V_LC_ala__L_c)
   5.70801 ∆rG' for R_ALAt2r + 5.70801 ∆rG' for R_ALAtmi + 5.70801 ∆rG' for R_HKYNH + 5.70801 ∆rG' for R_KYN + 5.70801 ∆rG' for R_r_2112 + 5.70801 ∆rG' for R_r_2117 → 5.70801 ∆rG' for R_ALATA_L + 5.70801 ∆rG' for R_r_0094 + 5.70801 ∆rG' for R_r_2119 + 5.70801 ∆rG' for R_r_4482  (cytoplasm)

3276. log reactant concentration of M_8aonn_c (V_LC_8aonn_c)
   5.70801 ∆rG' for R_8AONNt2 + 5.70801 ∆rG' for R_r_0094 → 5.70801 ∆rG' for R_AMAOTr  (cytoplasm)

3277. log reactant concentration of M_ala__L_v (V_LC_ala__L_v)
   5.70801 ∆rG' for R_r_4204 + 5.70801 ∆rG' for R_r_4414 + 5.70801 ∆rG' for R_r_4415 + 5.70801 ∆rG' for R_r_4482 →  (cytoplasm)

3278. log reactant concentration of M_o2_er (V_LC_o2_er)
   5.70801 ∆rG' for R_O2ter → 5.70801 ∆rG' for R_SQLEr + 5.70801 ∆rG' for R_SQLErx + 5.70801 ∆rG' for R_r_0922  (cytoplasm)

3279. log reactant concentration of M_psphings_er (V_LC_psphings_er)
   5.70801 ∆rG' for R_SBPP2er + 5.70801 ∆rG' for R_r_0922 → 5.70801 ∆rG' for R_r_1006  (cytoplasm)

3280. log reactant concentration of M_psph1p_er (V_LC_psph1p_er)
   5.70801 ∆rG' for R_r_1006 → 5.70801 ∆rG' for R_SBPP2er  (cytoplasm)

3281. log reactant concentration of M_pi_er (V_LC_pi_er)
   5.70801 ∆rG' for R_SBPP1er + 5.70801 ∆rG' for R_SBPP2er → 5.70801 ∆rG' for R_tx_pi_er2erm  (cytoplasm)

3282. log reactant concentration of M_pi_erm (V_LC_pi_erm)
   5.70801 ∆rG' for R_tx_pi_c2erm + 5.70801 ∆rG' for R_tx_pi_er2erm →  (cytoplasm)

3283. log reactant concentration of M_adp_er (V_LC_adp_er)
   5.70801 ∆rG' for R_r_1006 + 5.70801 ∆rG' for R_r_1007 + 5.70801 ∆rG' for R_tx_adp_c2er →  (cytoplasm)

3284. log reactant concentration of M_o2_m (V_LC_o2_m)
   5.70801 ∆rG' for R_O2tm + 5.70801 ∆rG' for R_SPODMm → 5.70801 ∆rG' for R_2HP6MPMOm + 5.70801 ∆rG' for R_r_4217  (cytoplasm)

3285. log reactant concentration of M_pydx5p_c (V_LC_pydx5p_c)
   5.70801 ∆rG' for R_PDX5POi + 5.70801 ∆rG' for R_PYAM5PO + 5.70801 ∆rG' for R_PYDXK + 5.70801 ∆rG' for R_PYDXS →  (cytoplasm)

3286. log reactant concentration of M_aproa_c (V_LC_aproa_c)
   5.70801 ∆rG' for R_POLYAO + 5.70801 ∆rG' for R_POLYAO2 + 5.70801 ∆rG' for R_POLYAO3 → 5.70801 ∆rG' for R_ALDD22x  (cytoplasm)

3287. log reactant concentration of M_ala_B_c (V_LC_ala_B_c)
   5.70801 ∆rG' for R_ALDD22x → 5.70801 ∆rG' for R_PANTS + 5.70801 ∆rG' for R_r_4572  (cytoplasm)

3288. log reactant concentration of M_pnto__R_c (V_LC_pnto__R_c)
   5.70801 ∆rG' for R_PANTS + 5.70801 ∆rG' for R_PNTOt2 →  (cytoplasm)

3289. log reactant concentration of M_msa_c (V_LC_msa_c)
   5.70801 ∆rG' for R_r_4572 → 5.70801 ∆rG' for R_MMSAD3 + 5.70801 ∆rG' for R_r_4574 + 5.70801 ∆rG' for R_r_4575  (cytoplasm)

3290. log reactant concentration of M_acald_c (V_LC_acald_c)
   5.70801 ∆rG' for R_ACALDt + 5.70801 ∆rG' for R_ACALDtm + 5.70801 ∆rG' for R_ALCD2x + 5.70801 ∆rG' for R_PYRDC + 5.70801 ∆rG' for R_r_4575 → 11.416 ∆rG' for R_ACALDCD + 5.70801 ∆rG' for R_ALCD2ir + 5.70801 ∆rG' for R_ALDD2x + 5.70801 ∆rG' for R_ALDD2y + 5.70801 ∆rG' for R_PYRDC2  (cytoplasm)

3291. log reactant concentration of M_actn__R_c (V_LC_actn__R_c)
   5.70801 ∆rG' for R_ACALDCD + 5.70801 ∆rG' for R_ACTD + 5.70801 ∆rG' for R_BTDD_RR + 5.70801 ∆rG' for R_PYRDC2 → 5.70801 ∆rG' for R_ACTNt2r  (cytoplasm)

3292. log reactant concentration of M_actn__R_n (V_LC_actn__R_n)
   5.70801 ∆rG' for R_ACTNt2r → 5.70801 ∆rG' for R_r_4154  (cytoplasm)

3293. log reactant concentration of M_etoh_c (V_LC_etoh_c)
   5.70801 ∆rG' for R_ALCD2ir + 5.70801 ∆rG' for R_r_0369 → 5.70801 ∆rG' for R_ALCD2x + 5.70801 ∆rG' for R_ETOHt + 5.70801 ∆rG' for R_ETOHtm + 5.70801 ∆rG' for R_r_0159  (cytoplasm)

3294. log reactant concentration of M_etoh_m (V_LC_etoh_m)
   5.70801 ∆rG' for R_ALCD2irm + 5.70801 ∆rG' for R_ETOHtm → 5.70801 ∆rG' for R_r_4630 + 5.70801 ∆rG' for R_r_4649  (cytoplasm)

3295. log reactant concentration of M_ethac_m (V_LC_ethac_m)
   5.70801 ∆rG' for R_r_4649 → 5.70801 ∆rG' for R_tx_ethac_m2c  (cytoplasm)

3296. log reactant concentration of M_ethac_c (V_LC_ethac_c)
   5.70801 ∆rG' for R_r_0159 + 5.70801 ∆rG' for R_tx_ethac_m2c → 5.70801 ∆rG' for R_r_0369 + 5.70801 ∆rG' for R_tx_ethac_c2e  (cytoplasm)

3297. log reactant concentration of M_N1aspmd_c (V_LC_N1aspmd_c)
   5.70801 ∆rG' for R_POLYAO2 + 5.70801 ∆rG' for R_SPMDAT1 → 5.70801 ∆rG' for R_POLYAO  (cytoplasm)

3298. log reactant concentration of M_spmd_c (V_LC_spmd_c)
   5.70801 ∆rG' for R_POLYAO3 + 5.70801 ∆rG' for R_SPMDt3i → 5.70801 ∆rG' for R_SPMDAT1 + 5.70801 ∆rG' for R_SPMDtex2 + 5.70801 ∆rG' for R_r_1261  (cytoplasm)

3299. log reactant concentration of M_spmd_e (V_LC_spmd_e)
   5.70801 ∆rG' for R_SPMDtex2 → 5.70801 ∆rG' for R_SPMDt3i  (cytoplasm)

3300. log reactant concentration of M_pydx_c (V_LC_pydx_c)
   5.70801 ∆rG' for R_PYDXNO + 5.70801 ∆rG' for R_PYDXOR → 5.70801 ∆rG' for R_PYDXK + 5.70801 ∆rG' for R_PYDXO  (cytoplasm)

3301. log reactant concentration of M_pydam_c (V_LC_pydam_c)
   5.70801 ∆rG' for R_HYPOE + 5.70801 ∆rG' for R_PYDXO → 5.70801 ∆rG' for R_PYDAMK  (cytoplasm)

3302. log reactant concentration of M_pyam5p_c (V_LC_pyam5p_c)
   5.70801 ∆rG' for R_PYDAMK → 5.70801 ∆rG' for R_HYPOE + 5.70801 ∆rG' for R_PYAM5PO  (cytoplasm)

3303. log reactant concentration of M_Lfmkynr_c (V_LC_Lfmkynr_c)
   5.70801 ∆rG' for R_TRPO2 → 5.70801 ∆rG' for R_FKYNH  (cytoplasm)

3304. log reactant concentration of M_Lkynr_c (V_LC_Lkynr_c)
   5.70801 ∆rG' for R_FKYNH → 5.70801 ∆rG' for R_KYN + 5.70801 ∆rG' for R_KYN3OX + 5.70801 ∆rG' for R_r_2112 + 5.70801 ∆rG' for R_r_4767  (cytoplasm)

3305. log reactant concentration of M_kynate_c (V_LC_kynate_c)
   5.70801 ∆rG' for R_r_2112 → 5.70801 ∆rG' for R_r_2113  (cytoplasm)

3306. log reactant concentration of M_o2_erm (V_LC_o2_erm)
   5.70801 ∆rG' for R_tx_o2_c2erm → 5.70801 ∆rG' for R_r_2183  (cytoplasm)

3307. log reactant concentration of M_gthox_c (V_LC_gthox_c)
   5.70801 ∆rG' for R_GTHDH + 5.70801 ∆rG' for R_GTHOXti + 5.70801 ∆rG' for R_GTHPi → 5.70801 ∆rG' for R_GTHOr  (cytoplasm)

3308. log reactant concentration of M_gthrd_c (V_LC_gthrd_c)
   5.70801 ∆rG' for R_GLYOX + 11.416 ∆rG' for R_GTHOr + 5.70801 ∆rG' for R_GTHRDt2 + 5.70801 ∆rG' for R_SFGTHi → 5.70801 ∆rG' for R_FALDH + 5.70801 ∆rG' for R_GGCLUT2 + 11.416 ∆rG' for R_GTHDH + 11.416 ∆rG' for R_GTHPi + 5.70801 ∆rG' for R_GTHRDH_syn + 5.70801 ∆rG' for R_LGTHL + 5.70801 ∆rG' for R_r_0964 + 5.70801 ∆rG' for R_tx_gthrd_c2er + 5.70801 ∆rG' for R_tx_gthrd_c2v  (cytoplasm)

3309. log reactant concentration of M_Sfglutth_c (V_LC_Sfglutth_c)
   5.70801 ∆rG' for R_FALDH → 5.70801 ∆rG' for R_SFGTHi  (cytoplasm)

3310. log reactant concentration of M_cgly_c (V_LC_cgly_c)
   5.70801 ∆rG' for R_GGCLUT2 + 5.70801 ∆rG' for R_GTHRDH_syn → 5.70801 ∆rG' for R_r_4623  (cytoplasm)

3311. log reactant concentration of M_5oxpro_c (V_LC_5oxpro_c)
   5.70801 ∆rG' for R_GGCLUT2 → 5.70801 ∆rG' for R_OPAH  (cytoplasm)

3312. log reactant concentration of M_gthrd_v (V_LC_gthrd_v)
   5.70801 ∆rG' for R_r_0964 + 5.70801 ∆rG' for R_tx_gthrd_c2v →  (cytoplasm)

3313. log reactant concentration of M_achms_c (V_LC_achms_c)
   5.70801 ∆rG' for R_HSERTA → 5.70801 ∆rG' for R_AHSERL + 5.70801 ∆rG' for R_AHSERL2 + 5.70801 ∆rG' for R_METB1  (cytoplasm)

3314. log reactant concentration of M_3c3hmp_c (V_LC_3c3hmp_c)
   5.70801 ∆rG' for R_IPPMIb + 5.70801 ∆rG' for R_IPPS → 5.70801 ∆rG' for R_3C3HMPt + 5.70801 ∆rG' for R_3C3HMPtm  (cytoplasm)

3315. log reactant concentration of M_3c3hmp_m (V_LC_3c3hmp_m)
   5.70801 ∆rG' for R_3C3HMPtm + 5.70801 ∆rG' for R_IPPSm →  (cytoplasm)

3316. log reactant concentration of M_ibutac_c (V_LC_ibutac_c)
   5.70801 ∆rG' for R_OHACT4 → 5.70801 ∆rG' for R_ACHLE2 + 5.70801 ∆rG' for R_IBUTACt  (cytoplasm)

3317. log reactant concentration of M_ibutoh_c (V_LC_ibutoh_c)
   5.70801 ∆rG' for R_ACHLE2 → 5.70801 ∆rG' for R_IBUTOHt + 5.70801 ∆rG' for R_IBUTOHtm + 5.70801 ∆rG' for R_OHACT4  (cytoplasm)

3318. log reactant concentration of M_pheac_c (V_LC_pheac_c)
   5.70801 ∆rG' for R_OHACT5 → 5.70801 ∆rG' for R_PHEACt  (cytoplasm)

3319. log reactant concentration of M_acser_c (V_LC_acser_c)
   5.70801 ∆rG' for R_SERAT → 5.70801 ∆rG' for R_ACSERtmi + 5.70801 ∆rG' for R_CYSS  (cytoplasm)

3320. log reactant concentration of M_acser_m (V_LC_acser_m)
   5.70801 ∆rG' for R_ACSERtmi → 5.70801 ∆rG' for R_CYSS_m  (cytoplasm)

3321. log reactant concentration of M_coa_lp (V_LC_coa_lp)
   5.70801 ∆rG' for R_r_2125 → 5.70801 ∆rG' for R_r_2202 + 5.70801 ∆rG' for R_r_2204 + 5.70801 ∆rG' for R_r_2205 + 5.70801 ∆rG' for R_r_2217  (cytoplasm)

3322. log reactant concentration of M_amp_lp (V_LC_amp_lp)
   5.70801 ∆rG' for R_r_2202 + 5.70801 ∆rG' for R_r_2204 + 5.70801 ∆rG' for R_r_2205 + 5.70801 ∆rG' for R_r_2217 + 5.70801 ∆rG' for R_tx_amp_c2lp →  (cytoplasm)

3323. log reactant concentration of M_ocdce9coa_lp (V_LC_ocdce9coa_lp)
   5.70801 ∆rG' for R_r_2205 + 5.70801 ∆rG' for R_tx_ocdce9coa_c2lp →  (cytoplasm)

3324. log reactant concentration of M_ttccoa_lp (V_LC_ttccoa_lp)
   5.70801 ∆rG' for R_r_2217 → 5.70801 ∆rG' for R_tx_ttccoa_lp2c  (cytoplasm)

3325. log reactant concentration of M_ttccoa_c (V_LC_ttccoa_c)
   5.70801 ∆rG' for R_tx_ttccoa_ce2c + 5.70801 ∆rG' for R_tx_ttccoa_lp2c → 5.70801 ∆rG' for R_LGNCCOAtcx_1 + 5.70801 ∆rG' for R_tx_ttccoa_c2er + 5.70801 ∆rG' for R_tx_ttccoa_c2erm  (cytoplasm)

3326. log reactant concentration of M_glx_c (V_LC_glx_c)
   5.70801 ∆rG' for R_GLYCLTDx + 5.70801 ∆rG' for R_ICL + 5.70801 ∆rG' for R_UGLYCH + 5.70801 ∆rG' for R_r_4571 + 5.70801 ∆rG' for R_r_4765 → 5.70801 ∆rG' for R_GLXt + 5.70801 ∆rG' for R_GLXtp + 5.70801 ∆rG' for R_MALS  (cytoplasm)

3327. log reactant concentration of M_glx_p (V_LC_glx_p)
   5.70801 ∆rG' for R_GLXtp → 5.70801 ∆rG' for R_MALSp  (cytoplasm)

3328. log reactant concentration of M_mal__L_p (V_LC_mal__L_p)
   5.70801 ∆rG' for R_CITtap + 5.70801 ∆rG' for R_MALSp → 5.70801 ∆rG' for R_MALOAAtp + 5.70801 ∆rG' for R_MDHp  (cytoplasm)

3329. log reactant concentration of M_ppcoa_c (V_LC_ppcoa_c)
   5.70801 ∆rG' for R_r_4571 → 5.70801 ∆rG' for R_PPCOAtm  (cytoplasm)

3330. log reactant concentration of M_cit_p (V_LC_cit_p)
   5.70801 ∆rG' for R_CITtcp + 5.70801 ∆rG' for R_CSp → 5.70801 ∆rG' for R_CITtap  (cytoplasm)

3331. log reactant concentration of M_hxcoa_p (V_LC_hxcoa_p)
   5.70801 ∆rG' for R_ACACT3 → 5.70801 ∆rG' for R_HMR_3098 + 5.70801 ∆rG' for R_HXCOAx + 5.70801 ∆rG' for R_tx_hxcoa_p2m  (cytoplasm)

3332. log reactant concentration of M_hxa_p (V_LC_hxa_p)
   5.70801 ∆rG' for R_HXAt2 + 5.70801 ∆rG' for R_HXCOAx →  (cytoplasm)

3333. log reactant concentration of M_tdcoa_p (V_LC_tdcoa_p)
   5.70801 ∆rG' for R_ACACT7p + 5.70801 ∆rG' for R_r_2220 → 5.70801 ∆rG' for R_ACOAO6p  (cytoplasm)

3334. log reactant concentration of M_4hoxpacd_c (V_LC_4hoxpacd_c)
   5.70801 ∆rG' for R_r_4669 → 5.70801 ∆rG' for R_r_4670 + 5.70801 ∆rG' for R_r_4672 + 5.70801 ∆rG' for R_tx_4hoxpacd_c2e  (cytoplasm)

3335. log reactant concentration of M_s_4245_c (V_LC_s_4245_c)
   5.70801 ∆rG' for R_r_4670 + 5.70801 ∆rG' for R_r_4672 + 5.70801 ∆rG' for R_tx_s_4245_m2c → 5.70801 ∆rG' for R_tx_s_4245_c2e  (cytoplasm)

3336. log reactant concentration of M_phpyr_c (V_LC_phpyr_c)
   5.70801 ∆rG' for R_PHETA1 + 5.70801 ∆rG' for R_PPNDH + 5.70801 ∆rG' for R_r_2117 → 5.70801 ∆rG' for R_PPYRDC + 5.70801 ∆rG' for R_araphe3  (cytoplasm)

3337. log reactant concentration of M_pacald_c (V_LC_pacald_c)
   5.70801 ∆rG' for R_PPYRDC → 5.70801 ∆rG' for R_ALCD25xi + 5.70801 ∆rG' for R_ALCD25yi + 5.70801 ∆rG' for R_ALDD19xr + 5.70801 ∆rG' for R_PACALDt + 5.70801 ∆rG' for R_PACALDtm  (cytoplasm)

3338. log reactant concentration of M_2phetoh_c (V_LC_2phetoh_c)
   5.70801 ∆rG' for R_2PHETOHt + 5.70801 ∆rG' for R_2PHETOHtm + 5.70801 ∆rG' for R_ALCD25xi + 5.70801 ∆rG' for R_ALCD25yi → 5.70801 ∆rG' for R_OHACT5  (cytoplasm)

3339. log reactant concentration of M_pac_c (V_LC_pac_c)
   5.70801 ∆rG' for R_ALDD19xr + 5.70801 ∆rG' for R_AMID2 →  (cytoplasm)

3340. log reactant concentration of M_pacald_m (V_LC_pacald_m)
   5.70801 ∆rG' for R_PACALDtm → 5.70801 ∆rG' for R_ALCD25xim  (cytoplasm)

3341. log reactant concentration of M_2phetoh_m (V_LC_2phetoh_m)
   5.70801 ∆rG' for R_ALCD25xim → 5.70801 ∆rG' for R_2PHETOHtm  (cytoplasm)

3342. log reactant concentration of M_nad_m (V_LC_nad_m)
   5.70801 ∆rG' for R_ALCD25xim + 5.70801 ∆rG' for R_ALCD2irm + 5.70801 ∆rG' for R_FRDxm + 5.70801 ∆rG' for R_G3PD1irm + 5.70801 ∆rG' for R_NADH2_u6m + 5.70801 ∆rG' for R_NADtm + 5.70801 ∆rG' for R_r_1230 + 5.70801 ∆rG' for R_r_1231 + 5.70801 ∆rG' for R_r_1232 + 5.70801 ∆rG' for R_r_4653 + 5.70801 ∆rG' for R_r_4671 → 5.70801 ∆rG' for R_ALDD2xm + 5.70801 ∆rG' for R_ICDHxm + 5.70801 ∆rG' for R_MDHm + 5.70801 ∆rG' for R_ME1m + 5.70801 ∆rG' for R_NADKm + 5.70801 ∆rG' for R_P5CDm + 5.70801 ∆rG' for R_r_0545  (cytoplasm)